Sulfur cycle - Pseudodesulfovibrio thermohalotolerans
KEGG pathway pthe01320
Organism: Pseudodesulfovibrio thermohalotolerans (Prokaryotes > Bacteria > Thermodesulfobacteriota > Pseudodesulfovibrio)
Projected from a reference pathway through KEGG orthologs, so not all of it need apply to this organism.
Only part of this genome's gene assignments is listed here.
Class: Pathway map

[Dissimilatory sulfate reduction, sulfate => H2S (module M00596, partly present)]
1. Sulfate => Adenylyl sulfate. ATP + Sulfate <=> Diphosphate + Adenylyl sulfate (R00529, EC 2.7.7.4). Catalysed by sulfate adenylyltransferase: sat (LF599_17885).
2. Adenylyl sulfate => Sulfite. AMP + Sulfite + FAD <=> Adenylyl sulfate + FADH2 (R08553, EC 1.8.99.2). Catalysed by adenylylsulfate reductase, subunit A: aprA (LF599_17895); adenylylsulfate reductase, subunit B: aprB (LF599_17890).
3. Sulfite => Protein-trisulfide. Protein-trisulfide + NAD+ + 3 H2O <=> Protein dithiol + Sulfite + NADH + H+ (R00861, EC 1.8.1.22). Catalysed by dissimilatory sulfite reductase alpha subunit: dsrA (LF599_15705); dissimilatory sulfite reductase beta subunit: dsrB (LF599_15700).
4. Protein-trisulfide => Hydrogen sulfide. Hydrogen sulfide + Protein dithiol + 2 p-Benzoquinone <=> Protein-trisulfide + 2 Hydroquinone (R13227, EC 1.8.5.10). Catalysed by [DsrC]-trisulfide reductase subunit M: dsrM (LF599_02115); [DsrC]-trisulfide reductase subunit K: LF599_02120; [DsrC]-trisulfide reductase subunit J: dsrJ (LF599_02125); [DsrC]-trisulfide reductase subunit P: nrfD (LF599_02135).

[Assimilatory sulfate reduction, sulfate => H2S (module M00176, partly present)]
1. Sulfate => Adenylyl sulfate. Reaction R00529 (sat), as in step 1 of module M00596.
2. Adenylyl sulfate => 3'-Phosphoadenylyl sulfate. ATP + Adenylyl sulfate <=> ADP + 3'-Phosphoadenylyl sulfate (R00509, EC 2.7.1.25). Catalysed by adenylylsulfate kinase: LF599_10175.
3. 3'-Phosphoadenylyl sulfate => Sulfite. Thioredoxin + 3'-Phosphoadenylyl sulfate <=> Thioredoxin disulfide + Sulfite + Adenosine 3',5'-bisphosphate (R02021, EC 1.8.4.8). Catalysed by phosphoadenosine phosphosulfate reductase: LF599_03450.
4. Sulfite => Hydrogen sulfide. Reaction R00858 or R00859.

[Further reactions]
Hydrogen sulfide => L-Cysteine. O-Acetyl-L-serine + Hydrogen sulfide <=> L-Cysteine + Acetate (R00897, EC 2.5.1.47). Catalysed by cysteine synthase: cysK (LF599_08585), LF599_14070.
Links Tetrathionate and Thiosulfate. Tetrathionate + 2 e- <=> 2 Thiosulfate (R10150). Catalysed by tetrathionate reductase subunit A: LF599_04010; tetrathionate reductase subunit B: LF599_04000.

[Modules complete in this genome]
Cysteine biosynthesis, serine => cysteine (M00021)
